Glycine and Serine Metabolism in an organism or community that the file does not name
Subsystem of JX_bin_40_pep (JianfengLiu1/Biohydrogen_GEMs_iMeta), a genome-scale metabolic model of an organism or community that the file does not name. It holds 8 reactions and 7 genes.
The model file names no subsystems; reactions are grouped by the subsystem or pathway that their identifiers have in BiGG, VMH, KEGG or MetaCyc, so a group may be only a fragment of its pathway.

1. Glycine C-acetyltransferase, EC 2.3.1.29, 2.3.1.37
   Acetyl-CoA + Glycine <-> L-2-Amino-3-oxobutanoate + CoA  (cytosol)
   Genes: JX_bin_40_GM000584

2. Glycerate kinase, EC 2.7.1.165, 2.7.1.31
   ATP + (R)-Glycerate -> D-Glycerate 2-phosphate + ADP + H+  (cytosol)
   Genes: JX_bin_40_GM000531

3. Homoserine dehydrogenase  NADH   irreversible, EC 1.1.1.3
   L-Aspartate 4-semialdehyde + H+ + NADH -> L-Homoserine + NAD+  (cytosol)
   Genes: JX_bin_40_GM001065

4. Phosphoglycerate dehydrogenase, EC 1.1.1.95
   3-Phospho-D-glycerate + NAD+ -> 3-Phosphohydroxypyruvate + H+ + NADH  (cytosol)
   Genes: JX_bin_40_GM000257

5. Phosphoserine transaminase, EC 2.6.1.52
   3-Phosphohydroxypyruvate + L-Glutamate -> 2-Oxoglutarate + O-Phospho-L-serine  (cytosol)

6. Phosphoserine phosphatase (L-serine), EC 3.1.3.3
   H2O + O-Phospho-L-serine -> Phosphate + L-Serine  (cytosol)
   Genes: JX_bin_40_GM000784

7. L-serine deaminase, EC 4.3.1.15, 4.3.1.17, 4.3.1.19
   L-Serine -> Ammonium + Pyruvate  (cytosol)
   Genes: JX_bin_40_GM000051 or JX_bin_40_GM000841

8. L-threonine dehydrogenase, EC 1.1.1.103
   NAD+ + L-Threonine -> L-2-Amino-3-oxobutanoate + H+ + NADH  (cytosol)